376_genome (pavan-kumar-s/community_modelling): NAD de novo biosynthesis I (from aspartate)
Organism: an organism or community that the file does not name
9 reactions and 5 genes.

1. ATP:nicotinamide-nucleotide adenylyltransferase, EC 2.7.7.18
   ATP + Nicotinamide ribonucleotide ⇌ NAD + PPi  (cytosol)
   Genes: NODE_7_37146_36625

2. L-Aspartic acid:oxygen oxidoreductase (deaminating), EC 1.4.3.16
   H2O + O2 + L-Aspartate → H2O2 + NH3 + Oxaloacetate  (cytosol)
   Genes: NODE_1_512933_511449

3. L-aspartate:oxygen oxidoreductase, EC 1.4.3.16
   O2 + L-Aspartate → H+ + H2O2 + Iminoaspartate  (cytosol)
   Genes: NODE_1_512933_511449

4. glycerone phosphate:iminosuccinate alkyltransferase (cyclizing), EC 2.5.1.72
   Iminoaspartate + Glycerone-phosphate → 2 H2O + Phosphate + Quinolinate  (cytosol)
   Genes: NODE_1_412395_411466

5. Nicotinate-nucleotide:pyrophosphate phosphoribosyltransferase (carboxylating), EC 2.4.2.19
   H+ + PRPP + Quinolinate → CO2 + PPi + Nicotinate ribonucleotide  (cytosol)
   Genes: NODE_5_410939_411751

6. ATP:nicotinamide-nucleotide adenylyltransferase, EC 2.7.7.18
   ATP + Nicotinate ribonucleotide ⇌ PPi + Deamido-NAD  (cytosol)
   Genes: NODE_7_37146_36625

7. deamido-NAD+:ammonia ligase (AMP-forming), EC 6.3.5.1
   ATP + NH3 + Deamido-NAD → 2 H+ + NAD + AMP + PPi  (cytosol)
   Genes: NODE_2_138411_140324

8. Deamido-NAD+:L-glutamine amido-ligase (AMP-forming), EC 6.3.5.1
   H2O + ATP + L-Glutamine + Deamido-NAD → 2 H+ + NAD + L-Glutamate + AMP + PPi  (cytosol)
   Genes: NODE_2_138411_140324

9. L-aspartate : fumarate oxidoreductase (deaminating), EC 1.4.3.16
   L-Aspartate + Fumarate → H+ + Succinate + Iminoaspartate  (cytosol)
   Genes: NODE_1_512933_511449

Genes: NODE_7_37146_36625, NODE_2_138411_140324, NODE_1_512933_511449, NODE_5_410939_411751, NODE_1_412395_411466